One subsystem of 1965593.0 (lanl/friendlyNets), a genome-scale metabolic model of Gordonibacter sp. An232A: 3 reactions.
The model file names no subsystems; reactions are grouped by the subsystem or pathway that their identifiers have in BiGG, VMH, KEGG or MetaCyc, so a group may be only a fragment of its pathway.

1. RXN-8629, EC 1.8.1.4
   DIHYDROLIPOYL-GCVH + NAD → PROTEIN-LIPOYLLYSINE + NADH + H+  (cytosol)

2. glycine:H-protein-lipoyllysine oxidoreductase (decarboxylating, acceptor-amino-methylating), EC 1.4.4.2
   Glycine + H+ + PROTEIN-LIPOYLLYSINE → CO2 + AMINOMETHYLDIHYDROLIPOYL-GCVH  (cytosol)

3. [protein]-8-S-aminomethyldihydrolipoyllysine:tetrahydrofolate aminomethyltransferase (ammonia-forming), EC 2.1.2.10
   AMINOMETHYLDIHYDROLIPOYL-GCVH + Tetrahydrofolate → NH3 + 5-10-Methylenetetrahydrofolate + DIHYDROLIPOYL-GCVH  (cytosol)

Subsystem: glycine biosynthesis II